One subsystem of PlantCoreMetabolism v2.0.0 (cropsinsilico/tissue-specific-FBA-models), a genome-scale metabolic model of an organism or community that the file does not name: 23 reactions.

1. F16ALDOLASE-RXN:Fructose-bisphosphate aldolase, EC 4.1.2.13
   FRUCTOSE-16-DIPHOSPHATE ⇌ DIHYDROXY-ACETONE-PHOSPHATE + Glyceraldehyde3-phosphate  (plastid)

2. GAPOXNPHOSPHN-RXN:Glyceraldehyde 3-phosphate dehydrogenase (phosphorylating), EC 1.2.1.12
   NAD + Glyceraldehyde3-phosphate + Pi ⇌ 1,3-Bisphospho-D-glycerate + NADH + H+  (plastid)

3. PHOSGLYPHOS-RXN:Phosphoglycerate kinase, EC 2.7.2.3
   0.1 H+ + 0.1 aATP + 3-Phosphoglycerate + 0.9 ATP ⇌ 1,3-Bisphospho-D-glycerate + 0.2 aADP + 0.8 ADP  (plastid)

4. F16ALDOLASE-RXN:Fructose-bisphosphate aldolase, EC 4.1.2.13
   FRUCTOSE-16-DIPHOSPHATE ⇌ Glyceraldehyde3-phosphate + DIHYDROXY-ACETONE-PHOSPHATE  (cytoplasm)

5. GAPOXNPHOSPHN-RXN:Glyceraldehyde 3-phosphate dehydrogenase (phosphorylating), EC 1.2.1.12
   Glyceraldehyde3-phosphate + 0.3 aPi + 0.7 Pi + NAD ⇌ 1.3 H+ + 1,3-Bisphospho-D-glycerate + NADH  (cytoplasm)

6. PHOSGLYPHOS-RXN:Phosphoglycerate kinase, EC 2.7.2.3
   0.65 ATP + 0.35 aATP + 0.15 H+ + 3-Phosphoglycerate ⇌ 1,3-Bisphospho-D-glycerate + 0.5 ADP + 0.5 aADP  (cytoplasm)

7. 3PGAREARR-RXN:Phosphoglycerate mutase, EC 5.4.2.1
   3-Phosphoglycerate ⇌ 2-PG  (plastid)

8. 2PGADEHYDRAT-RXN:Phosphopyruvate hydratase, EC 4.2.1.11
   2-PG ⇌ H2O + PHOSPHO-ENOL-PYRUVATE  (plastid)

9. F16BDEPHOS-RXN:Fructose-bisphosphatase, EC 3.1.3.11
   H2O + 0.3 H+ + FRUCTOSE-16-DIPHOSPHATE → FRUCTOSE-6P + 0.7 Pi + 0.3 aPi  (cytoplasm)

10. PGLUCISOM-RXN:Glucose-6-phosphate isomerase, EC 5.3.1.9
   GLC-6-P ⇌ FRUCTOSE-6P  (cytoplasm)

11. F16BDEPHOS-RXN:Fructose-bisphosphatase, EC 3.1.3.11
   H2O + FRUCTOSE-16-DIPHOSPHATE → Pi + FRUCTOSE-6P  (plastid)

12. PGLUCISOM-RXN:Glucose-6-phosphate isomerase, EC 5.3.1.9
   GLC-6-P ⇌ FRUCTOSE-6P  (plastid)

13. 3PGAREARR-RXN:Phosphoglycerate mutase, EC 5.4.2.1
   3-Phosphoglycerate ⇌ 2-PG  (cytoplasm)

14. 2PGADEHYDRAT-RXN:Phosphopyruvate hydratase, EC 4.2.1.11
   2-PG ⇌ H2O + PHOSPHO-ENOL-PYRUVATE  (cytoplasm)

15. PEPCARBOX-RXN:Phosphoenolpyruvate carboxylase, EC 4.1.1.31
   H2CO3 + 0.3 H+ + PHOSPHO-ENOL-PYRUVATE → 0.3 aPi + OXALACETIC_ACID + 0.7 Pi  (cytoplasm)

16. PEPCARBOXYKIN-RXN:Phosphoenolpyruvate carboxykinase (ATP), EC 4.1.1.49
   0.35 aATP + 0.15 H+ + OXALACETIC_ACID + 0.65 ATP → 0.5 ADP + 0.5 aADP + PHOSPHO-ENOL-PYRUVATE + CARBON-DIOXIDE  (cytoplasm)

17. MALATE-DEH-RXN:Malate dehydrogenase, EC 1.1.1.37
   L-Malate + NAD ⇌ OXALACETIC_ACID + H+ + NADH  (cytoplasm)

18. MALIC-NADP-RXN:Malate dehydrogenase (oxaloacetate decarboxylating) (NADP+), EC 1.1.1.40
   L-Malate + NADP → Pyruvate + CARBON-DIOXIDE + NADPH  (plastid)

19. MALIC-NADP-RXN:Malate dehydrogenase (oxaloacetate decarboxylating) (NADP+), EC 1.1.1.40
   L-Malate + NADP → CARBON-DIOXIDE + NADPH + Pyruvate  (cytoplasm)

20. MALATE-DEH-RXN:Malate dehydrogenase, EC 1.1.1.37
   NAD + L-Malate ⇌ NADH + H+ + OXALACETIC_ACID  (plastid)

21. MALATE-DEH-RXN:Malate dehydrogenase, EC 1.1.1.37
   L-Malate + NAD ⇌ H+ + NADH + OXALACETIC_ACID  (mitochondrion)

22. MALATE-DEH-RXN:Malate dehydrogenase, EC 1.1.1.37
   L-Malate + NAD ⇌ OXALACETIC_ACID + NADH + H+  (peroxisome)

23. MALIC-NAD-RXN:Malate dehydrogenase (oxaloacetate decarboxylating), EC 1.1.1.38
   NAD + L-Malate → CARBON-DIOXIDE + Pyruvate + NADH  (mitochondrion)

Subsystem: gluconeogenesis